KBase model GCF_000015285.1: Glyoxylate and dicarboxylate metabolism
Organism: Psychromonas ingrahamii 37
12 reactions and 14 genes.
The model file names no subsystems; reactions are grouped by the subsystem or pathway that their identifiers have in BiGG, VMH, KEGG or MetaCyc, so a group may be only a fragment of its pathway.

reaction | equation | compartment | EC | gene rule | PMID
(R)-Glycerate:NAD+ oxidoreductase | NAD + Glycerate <-> NADH + H+ + Tartronate semialdehyde | cytosol | 1.1.1.60 | PING_RS17315 and PING_RS14185 | -
hydroxypyruvate aldose-ketose-isomerase | Hydroxypyruvate <-> Tartronate semialdehyde | cytosol | 5.3.1.22 | PING_RS15710 | -
(R)-Glycerate:NADP+ oxidoreductase | NADP + Glycerate <-> NADPH + H+ + Tartronate semialdehyde | cytosol | 1.1.1.60 | PING_RS17315 and PING_RS14185 | -
isocitrate glyoxylate-lyase (succinate-forming) | Isocitrate <-> Succinate + Glyoxalate | cytosol | 4.1.3.1 | PING_RS01640 | -
aldehyde dehydrogenase (glyoxylate, NAD) | H2O + NAD + Glyoxalate <-> NADH + 2 H+ + Oxalate | cytosol | - | PING_RS13070 | -
4-hydroxy-2-oxoglutarate glyoxylate-lyase (pyruvate-forming) | 4-Hydroxy-2-oxoglutarate <-> Pyruvate + Glyoxalate | cytosol | 4.1.3.16, 4.1.3.42 | PING_RS15100 and PING_RS00715 | -
hydrogen-peroxide:hydrogen-peroxide oxidoreductase | 2 H2O2 -> 2 H2O + O2 | cytosol | 1.11.1.21, 1.11.1.6 | PING_RS11060 | -
10-Formyltetrahydrofolate amidohydrolase | H2O + 10-Formyltetrahydrofolate -> Formate + H+ + Tetrahydrofolate | cytosol | 3.5.1.10 | PING_RS05845 and PING_RS05455 | -
Formate:NAD+ oxidoreductase | NAD + Formate -> NADH + CO2 | cytosol | 1.17.1.9, 1.2.1.2 | PING_RS10970 or PING_RS10975 | -
L-Glutamate:ferredoxin oxidoreductase (transaminating) | 2 L-Glutamate + 2 Oxidizedferredoxin <-> 2-Oxoglutarate + L-Glutamine + 2 H+ + 2 Reducedferredoxin | cytosol | 1.4.7.1 | PING_RS11920 | -
2-Phosphoglycolate phosphohydrolase | H2O + 2-Phosphoglycolate -> Phosphate + Glycolate | cytosol | 3.1.3.18 | PING_RS07440 | -
hydroxypyruvate carboxy-lyase (glycolaldehyde-forming) | CO2 + Glycolaldehyde -> H+ + Hydroxypyruvate | cytosol | 4.1.1.40 | - | -